376_genome (pavan-kumar-s/community_modelling): itaconate degradation
Organism: an organism or community that the file does not name
4 reactions and 2 genes.

- CoA + GTP + Succinate => Phosphate + GDP + Succinyl-CoA in the cytosol. Succinate:CoA ligase (GDP-forming) (EC 6.2.1.4), encoded by NODE_3_88964_89815 and NODE_3_87794_88888. KEGG R00432; MetaNetX MNXR104637.
- CoA + Succinate + ITP => Phosphate + Succinyl-CoA + IDP in the cytosol. Succinate:CoA ligase (IDP-forming) (EC 6.2.1.4), encoded by NODE_3_88964_89815 and NODE_3_87794_88888. KEGG R00727; MetaNetX MNXR106654.
- H+ + CoA + ITP + Itaconate <=> Phosphate + IDP + Itaconyl-CoA in the cytosol. Itaconate:CoA ligase (IDP-forming) (EC 6.2.1.4), encoded by NODE_3_88964_89815 and NODE_3_87794_88888. KEGG R02406; MetaNetX MNXR107487.
- H+ + CoA + GTP + Itaconate <=> Phosphate + GDP + Itaconyl-CoA in the cytosol. Itaconate:CoA ligase (GDP-forming) (EC 6.2.1.4), encoded by NODE_3_88964_89815 and NODE_3_87794_88888. KEGG R02405; MetaNetX MNXR100883.

Genes: NODE_3_88964_89815, NODE_3_87794_88888